A KEGG organism pathway
Organism: Legionella lansingensis (Prokaryotes > Bacteria > other Gammaproteobacteria > Legionella)
The steps and any description are KEGG's general ones. This genome's genes are matched to them by orthology.

## Reactions
* Hydrogen sulfide => L-Cysteine. O-Acetyl-L-serine + Hydrogen sulfide <=> L-Cysteine + Acetate (R00897, EC 2.5.1.47). Catalysed by cysteine synthase: cysK (44548918_02607).

The pathway described above: Sulfur cycle - Legionella lansingensis
KEGG pathway llg01320
Class: Pathway map
